One subsystem of bin.5.orig (franciscozorrilla/metaGEM), a genome-scale metabolic model of an organism or community that the file does not name: 65 reactions and 36 genes.
The model file names no subsystems; reactions are grouped by the subsystem or pathway that their identifiers have in BiGG, VMH, KEGG or MetaCyc, so a group may be only a fragment of its pathway.

1. S-Propane-1,2-diol facilitated transport
   (S)-Propane-1,2-diol [extracellular space] <=> (S)-Propane-1,2-diol [cytosol]

2. Lacaldehyde reductase (S-propane-1,2-diol forming), EC 1.1.1.77
   H+ + L-Lactaldehyde + NADH <=> (S)-Propane-1,2-diol + NAD+  (cytosol)
   Genes: NODE_4256_length_1431_cov_2_494186

3. Acetate-CoA ligase (ADP-forming), EC 6.2.1.13
   ATP + CoA + Propionate (n-C3:0) => ADP + Phosphate + Propanoyl-CoA  (cytosol)

4. 2-methylcitrate synthase, EC 2.3.3.5
   H2O + Oxaloacetate + Propanoyl-CoA => 2-Methylcitrate + CoA + H+  (cytosol)
   Genes: NODE_6529_length_1105_cov_2_060000

5. Alcohol dehydrogenase (glycerol), EC 1.1.1.72
   D-Glyceraldehyde + H+ + NADH <=> Glycerol + NAD+  (cytosol)
   Genes: NODE_1674_length_2529_cov_2_816087 or NODE_4534_length_1375_cov_2_392424

6. Glycerol kinase, EC 2.7.1.30
   ATP + Glycerol => ADP + Glycerol 3-phosphate + H+  (cytosol)
   Genes: NODE_4667_length_1353_cov_1_854391

7. Alcohol dehydrogenase (butanol), EC 1.1.1, 1.1.1.-
   NAD+ + Butanol <=> Butanal + H+ + NADH  (cytosol)
   Genes: NODE_1674_length_2529_cov_2_816087

8. N-acetyl-D-mannosamine kinase, EC 2.7.1.60
   N-Acetyl-D-mannosamine + ATP => N-Acetyl-D-mannosamine 6-phosphate + ADP + H+  (cytosol)
   Genes: NODE_605_length_4764_cov_2_269696

9. N-acetylmannosamine 6-phosphate epimerase, EC 5.1.3.9
   N-Acetyl-D-mannosamine 6-phosphate <=> N-Acetyl-D-glucosamine 6-phosphate  (cytosol)

10. N-acetylglucosamine-6-phosphate deacetylase, EC 3.5.1.25
   N-Acetyl-D-glucosamine 6-phosphate + H2O => Acetate + D-Glucosamine 6-phosphate  (cytosol)
   Genes: NODE_5266_length_1256_cov_2_458784

11. L-fucose isomerase, EC 5.3.1.3
   D Arabinose <=> D-Ribulose  (cytosol)
   Genes: NODE_1254_length_3017_cov_2_500338 or NODE_7666_length_1011_cov_2_213389

12. L-arabinose isomerase, EC 5.3.1.4
   L-Arabinose <=> L-Ribulose  (cytosol)

13. L-ribulokinase (L-ribulose), EC 2.7.1.16
   ATP + L-Ribulose => ADP + H+ + L-Ribulose 5-phosphate  (cytosol)
   Genes: NODE_1941_length_2303_cov_2_217972 or NODE_4230_length_1437_cov_2_290883

14. L-ribulose-phosphate 4-epimerase, EC 5.1.3.4
   L-Ribulose 5-phosphate <=> D-Xylulose 5-phosphate  (cytosol)
   Genes: NODE_6846_length_1077_cov_2_069472

15. 6-phospho-beta-glucosidase
   H2O + 6pgg c => D-Glucose 6-phosphate + D-Glucose  (cytosol)

16. Phosphoglucomutase, EC 5.4.2.5
   D-Glucose 1-phosphate <=> D-Glucose 6-phosphate  (cytosol)
   Genes: NODE_4190_length_1445_cov_2_176259 or NODE_5292_length_1252_cov_2_447786

17. Alpha,alpha-trehalose-phosphate synthase (UDP-forming), EC 2.4.1.15
   D-Glucose 6-phosphate + UDPglucose => H+ + Alpha,alpha'-Trehalose 6-phosphate + UDP  (cytosol)

18. Trehalose-6-phosphate hydrolase, EC 3.2.1.93
   H2O + Alpha,alpha'-Trehalose 6-phosphate => D-Glucose 6-phosphate + D-Glucose  (cytosol)
   Genes: NODE_6395_length_1118_cov_2_283161

19. Xylose isomerase, EC 5.3.1.5
   D-Glucose <=> D-Fructose  (cytosol)

20. Hexokinase (D-fructose:ATP), EC 2.7.1.4
   ATP + D-Fructose => ADP + D-Fructose 6-phosphate + H+  (cytosol)

21. Mannitol-1-phosphate 5-dehydrogenase, EC 1.1.1.17
   D-Mannitol 1-phosphate + NAD+ <=> D-Fructose 6-phosphate + H+ + NADH  (cytosol)

22. 3,5-cyclic-nucleotide phosphodiesterase
   H2O + Cyclic diguanosine monophosphate => H+ + 5-Phosphoguanylyl(3->5)guanosine  (cytosol)
   Genes: NODE_1389_length_2839_cov_2_348779 or NODE_2689_length_1886_cov_2_168214 or NODE_6305_length_1128_cov_1_899348

23. L-fucose isomerase, EC 5.3.1.3
   L-Fucose <=> L-fuculose  (cytosol)
   Genes: NODE_1254_length_3017_cov_2_500338 or NODE_1852_length_2369_cov_2_076059

24. L-fuculokinase, EC 2.7.1.51
   ATP + L-fuculose => ADP + L-Fuculose 1-phosphate + H+  (cytosol)

25. L-fuculose 1-phosphate aldolase, EC 4.1.2.17
   L-Fuculose 1-phosphate <=> Dihydroxyacetone phosphate + L-Lactaldehyde  (cytosol)

26. Tagatose-bisphosphate aldolase, EC 4.1.2.40
   D-Tagatose 1,6-biphosphate <=> Dihydroxyacetone phosphate + Glyceraldehyde 3-phosphate  (cytosol)

27. Lactaldehyde dehydrogenase, EC 1.2.1.22
   H2O + L-Lactaldehyde + NAD+ => 2 H+ + L-Lactate + NADH  (cytosol)

28. Fructose-1-phosphate kinase, EC 2.7.1.56
   ATP + D-Fructose 1-phosphate => ADP + D-Fructose 1,6-bisphosphate + H+  (cytosol)
   Genes: NODE_3609_length_1580_cov_2_662295

29. L-galactonate oxidoreductase, EC 1.1.1.
   L-Galactonate + NAD+ => H+ + NADH + D-Tagaturonate  (cytosol)

30. Glucuronate isomerase (D-galacturonate), EC 5.3.1.12
   D-Galacturonate <=> D-Tagaturonate  (cytosol)
   Genes: NODE_3886_length_1514_cov_2_152844

31. A-galactosidase (melibiose), EC 3.2.1.22
   H2O + Melibiose => D-Galactose + D-Glucose  (cytosol)
   Genes: NODE_6287_length_1130_cov_1_965581 or NODE_7769_length_1003_cov_2_080169

32. Galactokinase, EC 2.7.1.6
   ATP + D-Galactose <=> ADP + Alpha-D-Galactose 1-phosphate + H+  (cytosol)
   Genes: NODE_4721_length_1344_cov_2_896819

33. UDPglucose--hexose-1-phosphate uridylyltransferase, EC 2.7.7.12
   Alpha-D-Galactose 1-phosphate + UDPglucose <=> D-Glucose 1-phosphate + UDPgalactose  (cytosol)

34. Maltodextrin phosphorylase (maltopentaose), EC 2.4.1.1
   Maltopentaose + Phosphate <=> D-Glucose 1-phosphate + Maltotetraose  (cytosol)
   Genes: NODE_5438_length_1233_cov_1_734295

35. Maltodextrin phosphorylase (maltohexaose), EC 2.4.1.1
   Maltohexaose + Phosphate <=> D-Glucose 1-phosphate + Maltopentaose  (cytosol)
   Genes: NODE_5438_length_1233_cov_1_734295

36. Maltodextrin phosphorylase (maltoheptaose), EC 2.4.1.1
   Maltoheptaose + Phosphate <=> D-Glucose 1-phosphate + Maltohexaose  (cytosol)
   Genes: NODE_5438_length_1233_cov_1_734295

37. Amylomaltase (maltohexaose), EC 2.4.1.25
   Maltose + Maltohexaose => D-Glucose + Maltoheptaose  (cytosol)
   Genes: NODE_2750_length_1859_cov_2_287694

38. Maltodextrin glucosidase (maltoheptaose), EC 3.2.1.20
   H2O + Maltoheptaose => D-Glucose + Maltohexaose  (cytosol)
   Genes: NODE_6287_length_1130_cov_1_965581

39. Maltodextrin glucosidase (maltohexaose), EC 3.2.1.20
   H2O + Maltohexaose => D-Glucose + Maltopentaose  (cytosol)
   Genes: NODE_6287_length_1130_cov_1_965581

40. Amylomaltase (maltopentaose), EC 2.4.1.25
   Maltose + Maltopentaose => D-Glucose + Maltohexaose  (cytosol)
   Genes: NODE_2750_length_1859_cov_2_287694

41. Maltodextrin glucosidase (maltopentaose), EC 3.2.1.74
   H2O + Maltopentaose => D-Glucose + Maltotetraose  (cytosol)
   Genes: NODE_6287_length_1130_cov_1_965581

42. Amylomaltase (maltotetraose), EC 2.4.1.25
   Maltose + Maltotetraose => D-Glucose + Maltopentaose  (cytosol)
   Genes: NODE_2750_length_1859_cov_2_287694

43. Maltodextrin glucosidase (maltotetraose)
   H2O + Maltotetraose => D-Glucose + Maltotriose  (cytosol)
   Genes: NODE_6287_length_1130_cov_1_965581

44. Amylomaltase (maltotriose), EC 2.4.1.25
   Maltose + Maltotriose => D-Glucose + Maltotetraose  (cytosol)
   Genes: NODE_2750_length_1859_cov_2_287694

45. Maltodextrin glucosidase (maltotriose), EC 3.2.1.20
   H2O + Maltotriose => D-Glucose + Maltose  (cytosol)
   Genes: NODE_6287_length_1130_cov_1_965581

46. UDPglucose 4-epimerase, EC 5.1.3.2
   UDPglucose <=> UDPgalactose  (cytosol)
   Genes: NODE_5577_length_1214_cov_2_964625

47. Galactitol-1-phosphate dehydrogenase, EC 1.1.1.251, 1.1.1.
   Galactitol 1-phosphate + NAD+ <=> H+ + NADH + D-Tagatose 6-phosphate  (cytosol)

48. Phosphofructokinase, EC 2.7.1.56
   ATP + D-Tagatose 6-phosphate => ADP + H+ + D-Tagatose 1,6-biphosphate  (cytosol)
   Genes: NODE_1729_length_2477_cov_2_990504

49. Glucuronate isomerase (D-glucuronate), EC 5.3.1.12
   D-Glucuronate <=> D-Fructuronate  (cytosol)
   Genes: NODE_3886_length_1514_cov_2_152844

50. Mannonate oxidoreductase, EC 1.1.1.57
   D-Mannonate + NAD+ <=> D-Fructuronate + H+ + NADH  (cytosol)

51. Hexokinase (D-mannose:ATP), EC 2.7.1.7
   ATP + D-Mannose => ADP + H+ + D-Mannose 6-phosphate  (cytosol)

52. Phosphomannomutase, EC 5.4.2.8
   D-Mannose 1-phosphate <=> D-Mannose 6-phosphate  (cytosol)
   Genes: NODE_4190_length_1445_cov_2_176259

53. Ketoinositol reductase
   Myo-Inositol + NADP+ <=> H+ + NADPH + 2-Inosose  (cytosol)
   Genes: NODE_2543_length_1960_cov_2_256168 or NODE_2780_length_1847_cov_2_135603

54. B-galactosidase, EC 3.2.1.23
   H2O + Lactose => D-Galactose + D-Glucose  (cytosol)
   Genes: NODE_2794_length_1840_cov_2_959104 or NODE_3230_length_1686_cov_2_041692

55. Methylisocitrate lyase, EC 4.1.3.30
   Methylisocitrate <=> Pyruvate + Succinate  (cytosol)

56. 3-oxoacid CoA-transferase (Succinyl-CoA: 3-methylbutanoate)
   Succinyl-CoA + 3-Methylbutanoic acid <=> Succinate + Isovaleryl-CoA  (cytosol)
   Genes: NODE_722_length_4330_cov_2_466901

57. 4-methyl-2-oxopentaoate dehydrogenase (ferredoxin)
   4-Methyl-2-oxopentanoate + CoA + Ferredoxin (oxidized form 4:2) <=> CO2 + H+ + Isovaleryl-CoA + Ferredoxin (reduced form 4:2)  (cytosol)

58. D-mannonate hydrolyase, EC 4.2.1.8
   D-Mannonate => 2-Dehydro-3-deoxy-D-gluconate + H2O  (cytosol)
   Genes: NODE_497_length_5289_cov_2_640237

59. 2-dehydro-3-deoxygluconokinase, EC 2.7.1.45
   2-Dehydro-3-deoxy-D-gluconate + ATP => 2-Dehydro-3-deoxy-D-gluconate 6-phosphate + ADP + H+  (cytosol)
   Genes: NODE_7402_length_1031_cov_2_001025

60. Phosphoglycolate phosphatase, EC 3.1.3.18
   2-Phosphoglycolate + H2O => Glycolate + Phosphate  (cytosol)
   Genes: NODE_3579_length_1588_cov_2_294847

61. Phosphopentomutase 2 (deoxyribose), EC 5.4.2.7
   2-Deoxy-D-ribose 1-phosphate <=> 2-Deoxy-D-ribose 5-phosphate  (cytosol)

62. Deoxyribose-phosphate aldolase, EC 4.1.2.4
   2-Deoxy-D-ribose 5-phosphate => Acetaldehyde + Glyceraldehyde 3-phosphate  (cytosol)

63. Sucrose hydrolyzing enzyme, EC 3.2.1.48
   H2O + Sucrose => D-Fructose + D-Glucose  (cytosol)

64. Xylose isomerase, EC 5.3.1.5
   D-Xylose <=> D-Xylulose  (cytosol)

65. Xylulokinase, EC 2.7.1.17
   ATP + D-Xylulose => ADP + H+ + D-Xylulose 5-phosphate  (cytosol)
   Genes: NODE_4230_length_1437_cov_2_290883

Subsystem: Alternate Carbon Metabolism